Xenobiotics metabolism in Escherichia coli KTE91
Subsystem of AGORA2 Escherichia coli KTE91, a genome-scale metabolic model of Escherichia coli KTE91, version 2.01. It holds 35 reactions and 41 genes.

- 2-Aryl-2-methylmalonate + H+ <-> 2-Arylpropionate + CO2 in the cytosol. 2-Aryl-2-methylmalonate carboxy-lyase, encoded by WP_001283499.1 or A1WA_RS11190.
- Aldophosphamide + H+ + NADH <-> Alcophosphamide + NAD+ in the cytosol. alcophosphamide:NAD+ oxidoreductase, encoded by WP_000855625.1 or A1WA_RS03570 or A1WA_RS05075 or A1WA_RS21725 or A1WA_RS16160 or WP_001593906.1 or A1WA_RS01610 or A1WA_RS17170 or WP_000737352.1.
- H2O + NAD+ + o-Formylbenzoic acid <-> 2 H+ + NADH + Phthalate in the cytosol. 2-carboxybenzaldehyde dehydrogenase, encoded by A1WA_RS05855 or WP_001289165.1 or WP_000799956.1.
- Cyclohexylamine + H2O + O2 -> Cyclohexanone + Hydrogen peroxide + Ammonium in the cytosol. Cyclohexylamine:oxygen oxidoreductase (deaminating), encoded by A1WA_RS10220 or WP_001094498.1.
- (1-Hydroxycyclohexan-1-yl)acetyl-CoA <-> Acetyl-CoA + Cyclohexanone + H+ in the cytosol. (1-Hydroxycyclohexan-1-yl)acetyl-CoA cyclohexanone-lyase, encoded by A1WA_RS21595 or WP_001013499.1.
- cis-3-Chloro-2-propene-1-ol + NAD+ <-> cis-3-Chloroallyl aldehyde + H+ + NADH in the cytosol. cis-3-Chloro-2-propene-1-ol:NAD+ oxidoreductase, encoded by WP_000737352.1 or A1WA_RS17170 or WP_001593906.1 or A1WA_RS01610 or A1WA_RS21725 or A1WA_RS16160 or WP_000855625.1 or A1WA_RS05075 or A1WA_RS03570.
- Cephalosporin C + H2O <-> Acetate + Deacetylcephalosporin C + H+ in the cytosol. Cephalosporin-C acetylhdrolase, encoded by WP_001307486.1.
- 3,4-Dichloroaniline + Malonyl-CoA <-> N-(3,4-Dichlorophenyl)-malonamate + CoA in the cytosol. Malonyl-CoA:3,4-dichloroaniline N-malonyltransferase, encoded by WP_000187899.1 or A1WA_RS16235.
- Dichloromethane + H2O <-> 2 Hydrochloric Acid + formaldehyde in the cytosol. Dichloromethane chloride-lyase (chloride-hydrolysing), encoded by WP_001593830.1 or A1WA_RS07580 or A1WA_RS03930.
- formaldehyde + Mycothiol + NAD+ <-> H+ + NADH + S-Formylmycothiol in the cytosol. formaldehyde:NAD+ oxidoreductase (mycothiol-formylating), encoded by WP_000799956.1 or WP_001289165.1 or A1WA_RS05855.
- 5,6-Dihydro-5-fluorouracil + H2O <-> alpha-Fluoro-beta-ureidopropionic acid + H+ in the cytosol. 5,6-dihydro-5-fluorouracil amidohydrolase, encoded by A1WA_RS02180.
- 5-Deoxy-5-fluorocytidine + H2O + H+ <-> 5-Deoxy-5-fluorouridine + Ammonium in the cytosol. 5-deoxy-5-fluorocytidine aminohydrolase, encoded by A1WA_RS20755.
- H2O + N-Formimino-L-aspartate <-> N-Formyl-L-aspartate + Ammonium in the cytosol. N-Formimino-L-aspartate iminohydrolase, encoded by A1WA_RS20820.
- 5-Fluorodeoxyuridine + ATP <-> 5-Fluorodeoxyuridine monophosphate + ADP in the cytosol. ATP:5-fluorodeoxyuridine 5-phosphotransferase, encoded by WP_001173673.1.
- 5-Fluorouridine + ATP <-> 5-Fluorouridine monophosphate + ADP in the cytosol. ATP:5-fluorouridine 5-phosphotransferase, encoded by WP_001593640.1 or A1WA_RS09275.
- 5-Fluorouracil + H+ + 5-Phospho-alpha-D-ribose 1-diphosphate <-> 5-Fluorouridine monophosphate + Diphosphate in the cytosol. 5-fluorouridine monophosphate:diphosphate phospho-alpha-D-ribosyl-transferase, encoded by A1WA_RS11675 or WP_000334220.1.
- ATP + Guanidinoethyl methyl phosphate <-> ADP + H+ + N-Phosphoguanidinoethyl methyl phosphate in the cytosol. ATP:guanidinoethyyl-methyl-phosphate phosphotransferase, encoded by WP_000529576.1 or A1WA_RS10590.
- 4-Hydroxybenzoylformate + H+ <-> 4-Hydroxybenzaldehyde (iJN746) + CO2 in the cytosol. 4-Hydroxybenzoylformate carboxy-lyase, encoded by A1WA_RS14645.
- Chloral Hydrate + H+ + NADH -> Trichloroethanol + H2O + NAD+ in the cytosol. Trichloroethanol:NAD+ Oxidoreductase (EC 1.1.1.1), encoded by A1WA_RS21725 or A1WA_RS16160 or WP_000855625.1 or A1WA_RS03570 or A1WA_RS05075 or A1WA_RS17170 or WP_000737352.1 or A1WA_RS01610 or WP_001593906.1.
- 2-Hydroxy-4-hydroxymethyl-benzaldehyde + H2O + NAD+ <-> 4-Hydroxymethylsalicylate + 2 H+ + NADH in the cytosol. 4-Hydroxymethylsalicylaldehyde: NAD+ Oxidoreductase, encoded by WP_000799956.1 or A1WA_RS05855 or WP_001289165.1.
- 1-Hydroxy-2-naphthaldehyde + H2O + NAD+ <-> 1-Hydroxy-2-naphthoate + 2 H+ + NADH in the cytosol. 1-Hydroxy-2-naphthaldehyde: NAD+ Oxidoreductase, encoded by WP_001289165.1 or A1WA_RS05855 or WP_000799956.1.
- 6-Oxo-2-hydroxycyclohexane-1-carboxyl-CoA + H2O <-> 3-Hydroxypimelyl-CoA + H+ in the cytosol. 2-hydroxy-6-oxocyclohexane-1-carbonyl-CoA hydrolase (decyclizing), encoded by A1WA_RS21580 or A1WA_RS12385.
- 4-Hydroxy-5-phenyltetrahydro-1,3-oxazin-2-one + NAD+ <-> 5-Phenyl-1,3-oxazinane-2,4-dione + H+ + NADH in the cytosol. 4-hydroxy-5-phenyltetrahydro-1,3-oxazin-2-one:NAD+ oxidoreductase, encoded by WP_001593906.1 or A1WA_RS01610 or A1WA_RS17170 or WP_000737352.1 or A1WA_RS03570 or A1WA_RS05075 or WP_000855625.1 or A1WA_RS16160 or A1WA_RS21725.
- 3-Isopropylbut-3-enoyl-CoA + H2O <-> 3-Isopropylbut-3-enoic acid + CoA + 2 H+ in the cytosol. 3-Isopropylbut-3-enoyl-CoA thioesterase, encoded by A1WA_RS12385 or A1WA_RS21580.
- 2-Oxocyclohexane-1-carbonyl-CoA + H2O <-> 2 H+ + Pimeloyl-CoA in the cytosol. 2-Ketocyclohexane-1-carboxyl-CoA Hydrolase, encoded by A1WA_RS21580 or A1WA_RS12385.
- ATP + Deoxy-5-methylcytidylate <-> 5-Methyldeoxycytidine diphosphate + ADP in the cytosol. ATP:5-methyldeoxycytidine-5-phosphate phosphotransferase, encoded by WP_000224573.1.
- H2O + 2-Hydroxy-3-methylbenzaldehyde + NAD+ <-> 3-Methylsalicylate + 2 H+ + NADH in the cytosol. 3-Methylsalicylaldehyde: NAD+ Oxidoreductase, encoded by WP_000799956.1 or WP_001289165.1 or A1WA_RS05855.
- 1-Naphthaldehyde + H2O + NAD+ <-> alpha-Naphthoic acid + 2 H+ + NADH in the cytosol. 1-Naphthaldehyde: NAD+ Oxidoreductase, encoded by WP_001289165.1 or A1WA_RS05855 or WP_000799956.1.
- 2-Naphthaldehyde + H2O + NAD+ <-> beta-Naphthoic acid + 2 H+ + NADH in the cytosol. 2-Naphthaldehyde: NAD+ Oxidoreductase, encoded by WP_000799956.1 or A1WA_RS05855 or WP_001289165.1.
- H2O + Penicillin <-> H+ + Penicilloic acid in the cytosol. Penicillin hydrolase, encoded by A1WA_RS02180.
- H2O + Penicillin G -> Benzylpenicilloic acid + H+ in the cytosol. Penicillin G Hydrolase, encoded by A1WA_RS02180.
- 2-Phenyl-1,3-propanediol monocarbamate + NAD+ <-> 3-Carbamoyl-2-phenylpropionaldehyde + H+ + NADH in the cytosol. 2-phenyl-1,3-propanediol monocarbamate:NAD+ oxidoreductase, encoded by WP_000737352.1 or A1WA_RS17170 or WP_001593906.1 or A1WA_RS01610 or A1WA_RS21725 or A1WA_RS16160 or WP_000855625.1 or A1WA_RS05075 or A1WA_RS03570.
- NAD+ + trans-3-Chloro-2-propene-1-ol <-> H+ + NADH + trans-3-Chloroallyl aldehyde in the cytosol. trans-3-Chloro-2-propene-1-ol:NAD+ oxidoreductase, encoded by A1WA_RS21725 or A1WA_RS16160 or WP_000855625.1 or A1WA_RS03570 or A1WA_RS05075 or A1WA_RS17170 or WP_000737352.1 or A1WA_RS01610 or WP_001593906.1.
- 6-Thioinosine 5-monophosphate + H2O + NAD+ <-> 6-Thioxanthine 5-monophosphate + H+ + NADH in the cytosol. 6-thioinosine 5-monophosphate:NAD+ oxidoreductase, encoded by WP_001299507.1.
- ATP + Viomycin <-> ADP + H+ + O-Phosphoviomycin in the cytosol. ATP:viomycin O-phosphotransferase, encoded by A1WA_RS02710 or WP_000002907.1.

Genes: WP_001283499.1, A1WA_RS11190, WP_000855625.1, A1WA_RS03570, A1WA_RS05075, A1WA_RS21725, A1WA_RS16160, WP_001593906.1, A1WA_RS01610, A1WA_RS17170, WP_000737352.1, A1WA_RS05855, WP_001289165.1, WP_000799956.1, A1WA_RS10220, WP_001094498.1, WP_001307486.1, WP_000187899.1, A1WA_RS16235, WP_001593830.1, A1WA_RS07580, A1WA_RS03930, A1WA_RS02180, A1WA_RS20755, A1WA_RS20820, WP_001173673.1, WP_001593640.1, A1WA_RS09275, A1WA_RS11675, WP_000334220.1, WP_000529576.1, A1WA_RS10590, A1WA_RS14645, A1WA_RS21595, WP_001013499.1, A1WA_RS21580, A1WA_RS12385, WP_000224573.1, WP_001299507.1, A1WA_RS02710, WP_000002907.1